nucleoside and nucleotide degradation (archaea) in Haemophilus parainfluenzae ATCC 33392
Subsystem of Generated by homology with MetaCyc database (JunGeng/Microbiota-D3), a genome-scale metabolic model of Haemophilus parainfluenzae ATCC 33392. It holds 4 reactions and 3 genes.

1. guanosine phosphorylase, EC 2.4.2.15, 2.4.2.1
   guanosine + phosphate <-> guanine + alpha-D-ribose-1-phosphate  (system)
   Genes: deoD [WP_005694768.1]

2. adenosine phosphorylase, EC 2.4.2.1
   adenosine + phosphate <-> adenine + alpha-D-ribose-1-phosphate  (system)
   Genes: deoD [WP_005694768.1]

3. uridine phosphorylase, EC 2.4.2.2, 2.4.2.3
   phosphate + uridine <-> alpha-D-ribose-1-phosphate + uracil  (system)
   Genes: udp [WP_032822476.1]

4. cytidine kinase, EC 2.7.1.213
   ATP + cytidine -> ADP + CMP + H+  (system)
   Genes: udk [WP_005696381.1]